De Novo Triacylglycerol Biosynthesis TG(20:0/22:1(13Z)/24:0) (SMP0076305, PW077321)

Organism: Bos taurus
Category: Metabolic
Propagated by homology from PW020034

Steps
1. NADH + Dihydroxyacetone phosphate + Hydrogen Ion => NAD + Glycerol 3-phosphate; catalysed by Glycerol-3-phosphate dehydrogenase [NAD(+)], cytoplasmic (GPD1)
2. Eicosanoyl-CoA + Glycerol 3-phosphate => Coenzyme A + LPA(20:0/0:0); catalysed by Dihydroxyacetone phosphate acyltransferase (GNPAT)
3. Transport: LPA(20:0/0:0) [Mitochondrial Outer Membrane] => LPA(20:0/0:0) [Endoplasmic Reticulum Membrane]
4. LPA(20:0/0:0) + Erucoyl-CoA => Coenzyme A + PA(20:0/22:1(13Z)); catalysed by 1-acyl-sn-glycerol-3-phosphate acyltransferase alpha (AGPAT1)
5. Water + PA(20:0/22:1(13Z)) => DG(20:0/22:1(13Z)/0:0) + Phosphate; catalysed by Lipin 1 (LPIN1)
6. Tetracosanoyl-CoA + DG(20:0/22:1(13Z)/0:0) => Coenzyme A + TG(20:0/22:1(13Z)/24:0); catalysed by Diacylglycerol O-acyltransferase 1 (DGAT1)

Linked pathways
Glycolysis via Dihydroxyacetone phosphate

Proteins
Glycerol-3-phosphate dehydrogenase [NAD(+)], cytoplasmic (GPD1, Q5EA88); Dihydroxyacetone phosphate acyltransferase (GNPAT, A4IF87); Lipin 1 (LPIN1, E1BPE8); Diacylglycerol O-acyltransferase 1 (DGAT1, Q8MK44); 1-acyl-sn-glycerol-3-phosphate acyltransferase alpha (AGPAT1, Q95JH2)

Metabolites
Coenzyme A; DG(20:0/22:1(13Z)/0:0); Dihydroxyacetone phosphate; Eicosanoyl-CoA; Erucoyl-CoA; Glycerol 3-phosphate; Hydrogen Ion; LPA(20:0/0:0); NAD; NADH; PA(20:0/22:1(13Z)); Phosphate; TG(20:0/22:1(13Z)/24:0); Tetracosanoyl-CoA; Water

Summary
A triglyceride (TG, triacylglycerol, TAG, or triacylglyceride) is an ester derived from glycerol and three fatty acids. Triglycerides are the main constituents of body fat in humans and other animals, as well as vegetable fat. They are also present in the blood to enable the bidirectional transference of adipose fat and blood glucose from the liver, and are a major component of human skin oils (Wikipedia). De novo biosynthesis of triglycerides is also known as the phosphatidic acid pathway, and it is mainly associated with the liver and adipose tissue. All membrane-localized enzymes are coloured dark green in the image. First, dihydroxyacetone phosphate (or glycerone phosphate) from glycolysis is used by the cytosolic enzyme glycerol-3-phosphate dehydrogenase [NAD(+)] to synthesize sn-glycerol 3-phosphate. Second, the mitochondrial outer membrane enzyme glycerol-3-phosphate acyltransferase esterifies an acyl-group to the sn-1 position of sn-glycerol 3-phosphate to form 1-acyl-sn-glycerol 3-phosphate (lysophosphatidic acid or LPA). The next three steps are localized to the endoplasmic reticulum membrane. The enzyme 1-acyl-sn-glycerol-3-phosphate acyltransferase converts LPA into phosphatidic acid (1,2-diacyl-sn-glycerol 3-phosphate) by esterifying an acyl-group to the sn-2 position of the glycerol backbone. Next, magnesium-dependent phosphatidate phosphatase catalyzes the conversion of phosphatidic acid into diacylglycerol. Last, the enzyme diacylglycerol O-acyltransferase synthesizes triacylglycerol from diacylglycerol and a fatty acyl-CoA.

References
PMID 8944226